818.23 (emmamglass/PATHGENN): Lipoic acid metabolism
Organism: Bacteroides thetaiotaomicron
3 reactions and 3 genes.
The model file names no subsystems; reactions are grouped by the subsystem or pathway that their identifiers have in BiGG, VMH, KEGG or MetaCyc, so a group may be only a fragment of its pathway.
Gene identifiers with a prefix, such as btho:Btheta7330_03067, appear to be sequence matches in KEGG and can belong to other species.

1. ATP:lipoate adenylyltransferase (rxn15699_c), EC 2.7.7.63
   (R)-Lipoic acid + ATP => PPi + Lipoyl-AMP  (cytosol)
   Genes: btho:Btheta7330_03067

2. rxn07585 (rxn07585_c), EC 2.7.7.63
   Lipoyl-AMP + Apoprotein <=> Protein N6-(lipoyl)lysine + AMP + 2 H+  (cytosol)
   Genes: btho:Btheta7330_03067

3. octanoyl-[acp]:protein N6-octanoyltransferase (rxn07580_c), EC 2.3.1.181
   Apoprotein + Octanoyl-ACP <=> Protein N6-(octanoyl)lysine + H+ + ACP  (cytosol)
   Genes: bth:BT_1089 or pah:Poras_1205